N-glycan biosynthesis in Saccharomyces cerevisiae S288C
Subsystem of The Consensus Genome-Scale Metabolic Model of Yeast (hongzhonglu/digital_cell_course), a genome-scale metabolic model of Saccharomyces cerevisiae S288C. It holds 8 reactions and 19 genes.

1. alpha 1,2-mannosyltransferase, EC 2.4.1.-
   beta-D-mannosyldiacetylchitobiosyldiphosphodolichol + GDP-alpha-D-mannose + H+ => alpha-D-mannosyl-beta-D-mannosyldiacetylchitobiosyldiphosphodolichol + GDP  (Golgi)
   Genes: KTR4 or KTR3 or KRE2 or YUR1 or KTR2 or KTR5 or KTR1 or KTR6
   Evidence: PMID 14752117, 21623372, 8631921, 9020857
   Note: model.S(604,171) curated (PR #222)

2. beta-1,4 mannosyltransferase, EC 2.4.1.142
   GDP-alpha-D-mannose + N,N'-diacetylchitobiosyldiphosphodolichol => beta-D-mannosyldiacetylchitobiosyldiphosphodolichol + GDP + H+  (cytoplasm)
   Genes: ALG1
   Evidence: PMID 6368538
   Note: model.S(601,205) curated (PR #222)

3. dolichyl-phosphate D-mannosyltransferase, EC 2.4.1.83
   dolichyl phosphate [cytoplasm] + GDP-alpha-D-mannose [cytoplasm] => dolichyl D-mannosyl phosphate [endoplasmic reticulum] + GDP [cytoplasm] + H+ [cytoplasm]
   Genes: DPM1
   Note: model.S(601,318) curated (PR #222)

4. dolichyl-phosphate-mannose--protein mannosyltransferase, EC 2.4.1.109
   dolichyl D-mannosyl phosphate => dolichyl phosphate + mannan  (endoplasmic reticulum)
   Genes: (PMT2 and PMT1) or PMT5 or PMT4 or PMT3
   Note: model.S(602,319) curated (PR #222)

5. Dolichyl-diphosphate phosphohydrolase, EC 3.6.1.43
   H+ + H2O + Dolichyl diphosphate <=> dolichyl phosphate + phosphate  (endoplasmic reticulum)
   Genes: CAX4
   Note: added after new annotation (PR #142) | model.S(602,3615) curated (PR #222)

6. Dol-P-Man:Man(7)GlcNAc(2)-PP-Dol alpha-1,6-mannosyltransferase (EC 2.4.1.260) (Asparagine-linked glycosylation protein 12) (Dolichyl-P-Man:Man(7)GlcNAc(2)-PP-dolichyl-alpha-1,6-mannosyltransferase) (Extracellular mutant protein 39) (Mannosyltransferase ALG12)
   dolichyl D-mannosyl phosphate + G10596 <=> dolichyl phosphate + G10597  (endoplasmic reticulum)
   Genes: ALG12
   Note: added after new annotation (PR #142)

7. Mannosyl-oligosaccharide glucosidase (EC 3.2.1.106) (Processing A-glucosidase I) (Glucosidase I)
   H2O + G00009 <=> G00171 + D-glucose  (endoplasmic reticulum)
   Genes: CWH41
   Note: added after new annotation (PR #142)

8. Initiation-specific alpha-1,6-mannosyltransferase (EC 2.4.1.232) (Outer chain elongation protein 1)
   GDP-alpha-D-mannose + G10694 <=> H+ + GDP + G01813  (endoplasmic reticulum)
   Genes: OCH1
   Note: added after new annotation (PR #142)